Atrazine degradation - Calothrix sp. PCC 7507
KEGG pathway calo00791
Organism: Calothrix sp. PCC 7507 (Prokaryotes > Bacteria > Cyanobacteriota > Calothrix)
Derived from the reference map by orthology, which does not show that the pathway is active here.
Class: Metabolism > Xenobiotics biodegradation and metabolism

## Reactions
- Urea => Urea-1-carboxylate. ATP + Urea + HCO3- <=> ADP + Orthophosphate + Urea-1-carboxylate (R00774, EC 6.3.4.6). Catalysed by urea/guanidine carboxylase: Cal7507_4155.
- 1-Carboxybiuret => Urea-1,3-dicarboxylate. 1-Carboxybiuret + H2O <=> Urea-1,3-dicarboxylate + Ammonia (R12333, EC 3.5.1.131). Catalysed by 1-carboxybiuret hydrolase: Cal7507_4595.
- ATP + Guanidine + HCO3- <=> ADP + Orthophosphate + Carboxyguanidine (R13626, EC 6.3.4.26). Catalysed by urea/guanidine carboxylase: Cal7507_4155.
